Pathway: Valine, leucine and isoleucine degradation - Halomonas sp. NyZ770
KEGG pathway hany00280
Organism: Halomonas sp. NyZ770 (Prokaryotes > Bacteria > other Gammaproteobacteria > Halomonas)
Projected from a reference pathway through KEGG orthologs, so not all of it need apply to this organism.
Only part of this genome's gene assignments is listed here.
Class: Metabolism > Amino acid metabolism

[Leucine degradation, leucine => acetoacetate + acetyl-CoA (module M00036, complete in this genome)]
Step 1: L-Leucine <=> 4-Methyl-2-oxopentanoate. Reaction R01090.
Step 2: 4-Methyl-2-oxopentanoate + Enzyme N6-(lipoyl)lysine => [Dihydrolipoyllysine-residue (2-methylpropanoyl)transferase] S-(3-methylbutanoyl)dihydrolipoyllysine. 4-Methyl-2-oxopentanoate + Thiamin diphosphate <=> 3-Methyl-1-hydroxybutyl-ThPP + CO2 (R07601, EC 1.2.4.4). Catalysed by 2-oxoisovalerate dehydrogenase E1 component subunit alpha: LG409_09285. Then: 3-Methyl-1-hydroxybutyl-ThPP + Enzyme N6-(lipoyl)lysine <=> [Dihydrolipoyllysine-residue (2-methylpropanoyl)transferase] S-(3-methylbutanoyl)dihydrolipoyllysine + Thiamin diphosphate (R07602, EC 1.2.4.4). Catalysed by 2-oxoisovalerate dehydrogenase E1 component subunit alpha: LG409_09285.
Step 3: [Dihydrolipoyllysine-residue (2-methylpropanoyl)transferase] S-(3-methylbutanoyl)dihydrolipoyllysine => 3-Methylbutanoyl-CoA + Enzyme N6-(dihydrolipoyl)lysine. 3-Methylbutanoyl-CoA + Enzyme N6-(dihydrolipoyl)lysine <=> CoA + [Dihydrolipoyllysine-residue (2-methylpropanoyl)transferase] S-(3-methylbutanoyl)dihydrolipoyllysine (R04097, EC 2.3.1.168). Catalysed by 2-oxoisovalerate dehydrogenase E2 component (dihydrolipoyl transacylase): LG409_09275.
Step 4: Enzyme N6-(dihydrolipoyl)lysine => Enzyme N6-(lipoyl)lysine. Enzyme N6-(dihydrolipoyl)lysine + NAD+ <=> Enzyme N6-(lipoyl)lysine + NADH + H+ (R07618, EC 1.8.1.4). Catalysed by dihydrolipoyl dehydrogenase: lpdA (LG409_12875).
Step 5: From the product of step 3: 3-Methylbutanoyl-CoA => 3-Methylcrotonyl-CoA. Reaction R04095.
Step 6: 3-Methylcrotonyl-CoA => 3-Methylglutaconyl-CoA. Reaction R04138.
Step 7: 3-Methylglutaconyl-CoA <=> (S)-3-Hydroxy-3-methylglutaryl-CoA. Reaction R02085.
Step 8: (S)-3-Hydroxy-3-methylglutaryl-CoA => Acetoacetate. (S)-3-Hydroxy-3-methylglutaryl-CoA <=> Acetyl-CoA + Acetoacetate (R01360, EC 4.1.3.4). Catalysed by hydroxymethylglutaryl-CoA lyase: LG409_17320.

[Further reactions]
* 3-Methyl-2-oxobutanoic acid + Thiamin diphosphate => 2-Methyl-1-hydroxypropyl-ThPP. 3-Methyl-2-oxobutanoic acid + Thiamin diphosphate <=> 2-Methyl-1-hydroxypropyl-ThPP + CO2 (R07599, EC 1.2.4.4). Catalysed by 2-oxoisovalerate dehydrogenase E1 component subunit alpha: LG409_09285.
* 2-Methyl-1-hydroxypropyl-ThPP + Enzyme N6-(lipoyl)lysine <=> [Dihydrolipoyllysine-residue (2-methylpropanoyl)transferase] S-(2-methylpropanoyl)dihydrolipoyllysine + Thiamin diphosphate (R07600, EC 1.2.4.4). Catalysed by 2-oxoisovalerate dehydrogenase E1 component subunit alpha: LG409_09285.
* (S)-3-Methyl-2-oxopentanoic acid + Thiamin diphosphate => 2-Methyl-1-hydroxybutyl-ThPP. (S)-3-Methyl-2-oxopentanoic acid + Thiamin diphosphate <=> 2-Methyl-1-hydroxybutyl-ThPP + CO2 (R07603, EC 1.2.4.4). Catalysed by 2-oxoisovalerate dehydrogenase E1 component subunit alpha: LG409_09285.
* Enzyme N6-(lipoyl)lysine + 2-Methyl-1-hydroxybutyl-ThPP => [Dihydrolipoyllysine-residue (2-methylpropanoyl)transferase] S-(2-methylbutanoyl)dihydrolipoyllysine + Thiamin diphosphate. 2-Methyl-1-hydroxybutyl-ThPP + Enzyme N6-(lipoyl)lysine <=> [Dihydrolipoyllysine-residue (2-methylpropanoyl)transferase] S-(2-methylbutanoyl)dihydrolipoyllysine + Thiamin diphosphate (R07604, EC 1.2.4.4). Catalysed by 2-oxoisovalerate dehydrogenase E1 component subunit alpha: LG409_09285.
* [Dihydrolipoyllysine-residue (2-methylpropanoyl)transferase] S-(2-methylbutanoyl)dihydrolipoyllysine => (S)-2-Methylbutanoyl-CoA + Enzyme N6-(dihydrolipoyl)lysine. (S)-2-Methylbutanoyl-CoA + Enzyme N6-(dihydrolipoyl)lysine <=> CoA + [Dihydrolipoyllysine-residue (2-methylpropanoyl)transferase] S-(2-methylbutanoyl)dihydrolipoyllysine (R03174, EC 2.3.1.168). Catalysed by 2-oxoisovalerate dehydrogenase E2 component (dihydrolipoyl transacylase): LG409_09275.
* 2-Methylbut-2-enoyl-CoA => (2S,3S)-3-Hydroxy-2-methylbutanoyl-CoA. (2S,3S)-3-Hydroxy-2-methylbutanoyl-CoA <=> 2-Methylbut-2-enoyl-CoA + H2O (R04204, EC 4.2.1.17). Catalysed by 3-hydroxyacyl-CoA dehydrogenase / enoyl-CoA hydratase / 3-hydroxybutyryl-CoA epimerase / enoyl-CoA isomerase: fadB (LG409_11015).
* (2S,3S)-3-Hydroxy-2-methylbutanoyl-CoA <=> 2-Methylacetoacetyl-CoA. (2S,3S)-3-Hydroxy-2-methylbutanoyl-CoA + NAD+ <=> 2-Methylacetoacetyl-CoA + NADH + H+ (R04203, EC 1.1.1.35). Catalysed by 3-hydroxyacyl-CoA dehydrogenase / enoyl-CoA hydratase / 3-hydroxybutyryl-CoA epimerase / enoyl-CoA isomerase: fadB.
* 2-Methylacetoacetyl-CoA => Propanoyl-CoA + Acetyl-CoA. Propanoyl-CoA + Acetyl-CoA <=> CoA + 2-Methylacetoacetyl-CoA (R00927, EC 2.3.1.16). Catalysed by acetyl-CoA acyltransferase: fadA (LG409_11010).
* Acetyl-CoA <=> Acetoacetyl-CoA. 2 Acetyl-CoA <=> CoA + Acetoacetyl-CoA (R00238, EC 2.3.1.16). Catalysed by acetyl-CoA acyltransferase: fadA.
* [Dihydrolipoyllysine-residue (2-methylpropanoyl)transferase] S-(2-methylpropanoyl)dihydrolipoyllysine => 2-Methylpropanoyl-CoA + Enzyme N6-(dihydrolipoyl)lysine. 2-Methylpropanoyl-CoA + Enzyme N6-(dihydrolipoyl)lysine <=> CoA + [Dihydrolipoyllysine-residue (2-methylpropanoyl)transferase] S-(2-methylpropanoyl)dihydrolipoyllysine (R02662, EC 2.3.1.168). Catalysed by 2-oxoisovalerate dehydrogenase E2 component (dihydrolipoyl transacylase): LG409_09275.
* 2-Methylprop-2-enoyl-CoA => (S)-3-Hydroxyisobutyryl-CoA. 2-Methylprop-2-enoyl-CoA + H2O <=> (S)-3-Hydroxyisobutyryl-CoA (R04224, EC 4.2.1.17). Catalysed by 3-hydroxyacyl-CoA dehydrogenase / enoyl-CoA hydratase / 3-hydroxybutyryl-CoA epimerase / enoyl-CoA isomerase: fadB.
* 3-Methylcrotonyl-CoA <=> 3-Hydroxyisovaleryl-CoA. 3-Hydroxyisovaleryl-CoA <=> 3-Methylcrotonyl-CoA + H2O (R04137, EC 4.2.1.17). Catalysed by 3-hydroxyacyl-CoA dehydrogenase / enoyl-CoA hydratase / 3-hydroxybutyryl-CoA epimerase / enoyl-CoA isomerase: fadB.
* L-3-Aminoisobutanoate <=> (S)-Methylmalonate semialdehyde. L-3-Aminoisobutanoate + 2-Oxoglutarate <=> (S)-Methylmalonate semialdehyde + L-Glutamate (R04188, EC 2.6.1.22). Catalysed by 4-aminobutyrate aminotransferase / (S)-3-amino-2-methylpropionate transaminase / 5-aminovalerate transaminase: gabT (LG409_14605), gabT (LG409_16485).

[Modules complete in this genome]
* Leucine degradation, leucine => acetoacetate + acetyl-CoA (M00036)
